Pathway: Glycerophospholipid metabolism - Sphingopyxis sp. MG
KEGG pathway spho00564
Organism: Sphingopyxis sp. MG (Prokaryotes > Bacteria > Alphaproteobacteria > Sphingopyxis)
The steps and any description are KEGG's general ones. This genome's genes are matched to them by orthology.
Class: Metabolism > Lipid metabolism

Phosphatidylethanolamine (PE) biosynthesis, PA => PS => PE (module M00093, complete in this genome)
Step 1: Phosphatidate => CDP-diacylglycerol. CTP + Phosphatidate <=> Diphosphate + CDP-diacylglycerol (R01799, EC 2.7.7.41). Catalysed by phosphatidate cytidylyltransferase: C3E99_05070.
Step 2: CDP-diacylglycerol => Phosphatidylserine. CDP-diacylglycerol + L-Serine <=> CMP + Phosphatidylserine (R01800, EC 2.7.8.8). Catalysed by CDP-diacylglycerol---serine O-phosphatidyltransferase: C3E99_05035.
Step 3: Phosphatidylserine => Phosphatidylethanolamine. Phosphatidylserine <=> Phosphatidylethanolamine + CO2 (R02055, EC 4.1.1.65). Catalysed by phosphatidylserine decarboxylase: C3E99_05030.

Further reactions
Phosphatidylcholine => 1-Acyl-sn-glycero-3-phosphocholine. Phosphatidylcholine + H2O <=> 1-Acyl-sn-glycero-3-phosphocholine + Fatty acid (R01315, EC 3.1.1.4). Catalysed by TAG lipase / steryl ester hydrolase / phospholipase A2 / LPA acyltransferase: C3E99_12510.
sn-Glycero-3-phosphocholine => sn-Glycerol 3-phosphate + Choline. sn-Glycero-3-phosphocholine + H2O <=> Choline + sn-Glycerol 3-phosphate (R01030, EC 3.1.4.46). Catalysed by glycerophosphoryl diester phosphodiesterase: C3E99_01170.
sn-Glycerol 3-phosphate <=> Glycerone phosphate. sn-Glycerol 3-phosphate + NAD+ <=> Glycerone phosphate + NADH + H+ (R00842, EC 1.1.1.94). Catalysed by glycerol-3-phosphate dehydrogenase (NAD(P)+): C3E99_12495, C3E99_17670.
1-Acyl-sn-glycerol 3-phosphate => Phosphatidate. Phosphatidate + CoA <=> 1-Acyl-sn-glycerol 3-phosphate + Acyl-CoA (R02241, EC 2.3.1.51). Catalysed by 1-acyl-sn-glycerol-3-phosphate acyltransferase: C3E99_17220; TAG lipase / steryl ester hydrolase / phospholipase A2 / LPA acyltransferase: C3E99_12510.
sn-Glycerol 3-phosphate <=> Glycerone phosphate. sn-Glycerol 3-phosphate + NADP+ <=> Glycerone phosphate + NADPH + H+ (R00844, EC 1.1.1.94). Catalysed by glycerol-3-phosphate dehydrogenase (NAD(P)+): C3E99_12495, C3E99_17670.
sn-Glycerol 3-phosphate <=> Glycerone phosphate. sn-Glycerol 3-phosphate + FAD <=> Glycerone phosphate + FADH2 (R00848, EC 1.1.5.3). Catalysed by glycerol-3-phosphate dehydrogenase: C3E99_12545.
sn-Glycerol 3-phosphate => 1-Acyl-sn-glycerol 3-phosphate. sn-Glycerol 3-phosphate + Acyl-CoA <=> 1-Acyl-sn-glycerol 3-phosphate + CoA (R00851, EC 2.3.1.15). Catalysed by glycerol-3-phosphate O-acyltransferase: C3E99_12520.
sn-Glycerol 3-phosphate => 1-Acyl-sn-glycerol 3-phosphate. Acyl phosphate + sn-Glycerol 3-phosphate <=> 1-Acyl-sn-glycerol 3-phosphate + Orthophosphate (R12241, EC 2.3.1.275). Catalysed by acyl phosphate:glycerol-3-phosphate acyltransferase: plsY (C3E99_09095).
Phosphatidylethanolamine => 1-Acyl-sn-glycero-3-phosphoethanolamine. Phosphatidylethanolamine + H2O <=> 1-Acyl-sn-glycero-3-phosphoethanolamine + Fatty acid (R02053, EC 3.1.1.4). Catalysed by TAG lipase / steryl ester hydrolase / phospholipase A2 / LPA acyltransferase: C3E99_12510.
sn-Glycero-3-phosphoethanolamine => Ethanolamine + sn-Glycerol 3-phosphate. sn-Glycero-3-phosphoethanolamine + H2O <=> Ethanolamine + sn-Glycerol 3-phosphate (R01470, EC 3.1.4.46). Catalysed by glycerophosphoryl diester phosphodiesterase: C3E99_01170.
CDP-diacylglycerol => Phosphatidylglycerophosphate. CDP-diacylglycerol + sn-Glycerol 3-phosphate <=> CMP + Phosphatidylglycerophosphate (R01801, EC 2.7.8.5). Catalysed by CDP-diacylglycerol---glycerol-3-phosphate 3-phosphatidyltransferase: pgsA (C3E99_09405).
Phosphatidylglycerol => Cardiolipin. 2 Phosphatidylglycerol <=> Cardiolipin + Glycerol (R07390, EC 2.7.8.-). Catalysed by cardiolipin synthase A/B: C3E99_08825, cls (C3E99_10255).

Modules complete in this genome
Phosphatidylethanolamine (PE) biosynthesis, PA => PS => PE (M00093)
